iJN1463_naringeninB12 (ivanmm25/FLYCOP_tools): Vitamins and Cofactor Biosynthesis
Organism: Pseudomonas putida KT2440
3 reactions and 3 genes.
The model file names no subsystems; reactions are grouped by the subsystem or pathway that their identifiers have in BiGG, VMH, KEGG or MetaCyc, so a group may be only a fragment of its pathway.

1. Cob(II)yrinic acid a,c-diamide reductase
   2 Cob(II)yrinate a,c diamide + NADH => 2 Cob(I)yrinate a,c diamide + H+ + NAD+  (cytosol)
   Genes: PP_1674

2. Adenosylcobinamide-phosphate synthase, EC 6.3.1.10
   Adenosyl-cobyric acid + ATP + 1-Aminopropan-2-ol => Adenosyl cobinamide + ADP + H+ + Phosphate  (cytosol)
   Genes: PP_1676 and PP_1675

3. Adenosylcobinamide-phosphate synthase, EC 6.3.1.10
   Adenosyl-cobyric acid + ATP + D-1-Aminopropan-2-ol O-phosphate => Adenosyl cobinamide phosphate + ADP + H+ + Phosphate  (cytosol)
   Genes: PP_1676 and PP_1675

Genes: PP_1674, PP_1676, PP_1675